Generated by homology with MetaCyc database (JunGeng/Microbiota-D3): pyrimidine deoxyribonucleotides de novo biosynthesis II
Organism: Ligilactobacillus salivarius UCC118
3 reactions and 4 genes.

- dUMP + (-)CH2H4folate => DIHYDROFOLATE-GLU-N + dTMP in the system. dTMP synthase;thymidylate synthase;5,10-methylenetetrahydrofolate:dUMP C-methyltransferase (EC 2.1.1.45), encoded by YP_535601.1. Rhea 12105; KEGG R02101.
- ATP + dTMP => ADP + dTDP in the system. thymidylate kinase;dTMP kinase (EC 2.7.4.12, 2.7.4.13, 2.7.4.9), encoded by YP_536115.1. Rhea 13518; KEGG R02094.
- ATP + dTDP => ADP + dTTP in the system. dTDP kinase (EC 2.7.4.6), encoded by YP_536301.1 or YP_536823.1. Rhea 27683; KEGG R02093.

Genes: YP_536115.1, YP_536301.1, YP_536823.1, YP_535601.1